Path2Models BMID000000140962: Novobiocin biosynthesis
Organism: Geobacter uraniireducens (strain Rf4)
2 reactions and 5 genes.
The model assigns no subsystems; reactions are grouped by the KEGG pathway of their KEGG reaction, so a group may be only a fragment of its pathway. Arrows are two-way because the pipeline did not curate directions.

1. L-tyrosine:2-oxoglutarate aminotransferase (MNXR32524_i), EC 2.6.1.1, 2.6.1.5, 2.6.1.57, 2.6.1.9
   2-oxoglutarate + L-tyrosine zwitterion <-> 3-(4-hydroxyphenyl)pyruvate + L-glutamate  (intracellular)
   Genes: Gura_2501 or Gura_3354 or Gura_4286
   KEGG R00734

2. Prephenate:NAD+ oxidoreductase(decarboxylating) (MNXR4402_i), EC 1.3.1.12, 1.3.1.43, 1.3.1.52
   prephenate + NAD(+) <-> NADH(2-) + CO(2) + 3-(4-hydroxyphenyl)pyruvate  (intracellular)
   Genes: Gura_1463 or MetaCyc_GI6A_1483_MONOMER
   KEGG R01728

Genes: Gura_2501, Gura_3354, Gura_4286, Gura_1463, MetaCyc_GI6A_1483_MONOMER